ecModel (SysBioChalmers/EnzymeConstrained_humanModels): Exchange/demand reactions (part 4 of 6)
Organism: Homo sapiens
1411 reactions and 7 genes.

- 3-oxodocosanoyl-CoA [boundary] -> 3-oxodocosanoyl-CoA [extracellular]. Exchange of 3-Oxodocosanoyl Coenzyme A  (reversible), no gene assigned.
- 2,3-cyclic-UMP [extracellular] -> 2,3-cyclic-UMP [boundary]. Exchange of 2',3'-Cyclic UMP, no gene assigned.
- 2,3-cyclic-UMP [boundary] -> 2,3-cyclic-UMP [extracellular]. Exchange of 2',3'-Cyclic UMP  (reversible), no gene assigned.
- 3-UMP [extracellular] -> 3-UMP [boundary]. Exchange of 3'-UMP, no gene assigned.
- 3-UMP [boundary] -> 3-UMP [extracellular]. Exchange of 3'-UMP  (reversible), no gene assigned.
- ceramide pool [extracellular] -> ceramide pool [boundary]. Exchange of N-Acylsphingosine, no gene assigned.
- ceramide pool [boundary] -> ceramide pool [extracellular]. Exchange of N-Acylsphingosine  (reversible), no gene assigned.
- alloxan [extracellular] -> alloxan [boundary]. Exchange of Alloxan, no gene assigned.
- alloxan [boundary] -> alloxan [extracellular]. Exchange of Alloxan  (reversible), no gene assigned.
- hepoxilin A3 [extracellular] -> hepoxilin A3 [boundary]. Exchange of (5Z, 9E, 14Z)- (8Xi, 11R, 12S)-11, 12-Epoxy-8-Hydroxyicosa-5, 9, 14-Trienoate, no gene assigned.
- hepoxilin A3 [boundary] -> hepoxilin A3 [extracellular]. Exchange of (5Z, 9E, 14Z)- (8Xi, 11R, 12S)-11, 12-Epoxy-8-Hydroxyicosa-5, 9, 14-Trienoate  (reversible), no gene assigned.
- cis-erucic acid [extracellular] -> cis-erucic acid [boundary]. Exchange of Docosenoic Acid (C22:1), no gene assigned.
- cis-erucic acid [boundary] -> cis-erucic acid [extracellular]. Exchange of Docosenoic Acid (C22:1) (reversible), no gene assigned.
- behenic acid [extracellular] -> behenic acid [boundary]. Exchange of Behenic Acid, no gene assigned.
- behenic acid [boundary] -> behenic acid [extracellular]. Exchange of Behenic Acid (reversible), no gene assigned.
- carnosine [extracellular] -> carnosine [boundary]. Exchange of Carnosine, no gene assigned.
- carnosine [boundary] -> carnosine [extracellular]. Exchange of Carnosine (reversible), no gene assigned.
- FMN [extracellular] -> FMN [boundary]. Exchange of FMN, no gene assigned.
- FMN [boundary] -> FMN [extracellular]. Exchange of FMN (reversible), no gene assigned.
- quinolinate [extracellular] -> quinolinate [boundary]. Exchange of Quinolinic Acid, no gene assigned.
- quinolinate [boundary] -> quinolinate [extracellular]. Exchange of Quinolinic Acid (reversible), no gene assigned.
- 3-hydroxy-L-kynurenine [extracellular] -> 3-hydroxy-L-kynurenine [boundary]. Exchange, no gene assigned.
- 3-hydroxy-L-kynurenine [boundary] -> 3-hydroxy-L-kynurenine [extracellular]. Exchange  (reversible), no gene assigned.
- O-acetylcarnitine [extracellular] -> O-acetylcarnitine [boundary]. Exchange of O-Acetylcarnitine, no gene assigned.
- O-acetylcarnitine [boundary] -> O-acetylcarnitine [extracellular]. Exchange of O-Acetylcarnitine (reversible), no gene assigned.
- O-propanoylcarnitine [extracellular] -> O-propanoylcarnitine [boundary]. Exchange of O-Propanoylcarnitine, no gene assigned.
- O-propanoylcarnitine [boundary] -> O-propanoylcarnitine [extracellular]. Exchange of O-Propanoylcarnitine (reversible), no gene assigned.
- (6Z,9Z)-octadecadienoylcarnitine [extracellular] -> (6Z,9Z)-octadecadienoylcarnitine [boundary]. Exchange of 6Z,9Z-Octadecadienoylcarnitine, no gene assigned.
- (6Z,9Z)-octadecadienoylcarnitine [boundary] -> (6Z,9Z)-octadecadienoylcarnitine [extracellular]. Exchange of 6Z,9Z-Octadecadienoylcarnitine (reversible), no gene assigned.
- octadecenoylcarnitine(5) [extracellular] -> octadecenoylcarnitine(5) [boundary]. Exchange of L-Oleoylcarnitine, no gene assigned.
- octadecenoylcarnitine(5) [boundary] -> octadecenoylcarnitine(5) [extracellular]. Exchange of L-Oleoylcarnitine (reversible), no gene assigned.
- stearoylcarnitine [extracellular] -> stearoylcarnitine [boundary]. Exchange of O-Octadecanoyl-R-Carnitine, no gene assigned.
- stearoylcarnitine [boundary] -> stearoylcarnitine [extracellular]. Exchange of O-Octadecanoyl-R-Carnitine (reversible), no gene assigned.
- L-palmitoylcarnitine [extracellular] -> L-palmitoylcarnitine [boundary]. Exchange of L-Palmitoylcarnitine, no gene assigned.
- L-palmitoylcarnitine [boundary] -> L-palmitoylcarnitine [extracellular]. Exchange of L-Palmitoylcarnitine (reversible), no gene assigned.
- palmitoleoyl-carnitine [extracellular] -> palmitoleoyl-carnitine [boundary]. Exchange of Palmitoleoyl-Carnitine, no gene assigned.
- palmitoleoyl-carnitine [boundary] -> palmitoleoyl-carnitine [extracellular]. Exchange of Palmitoleoyl-Carnitine (reversible), no gene assigned.
- 12(S)-HPETE [extracellular] -> 12(S)-HPETE [boundary]. Exchange of 12-Hydroperoxyeicosa-5, 8, 10, 14-Tetraenoate, no gene assigned.
- 12(S)-HPETE [boundary] -> 12(S)-HPETE [extracellular]. Exchange of 12-Hydroperoxyeicosa-5, 8, 10, 14-Tetraenoate (reversible), no gene assigned.
- 15-Keto-Prostaglandin F2A [extracellular] -> 15-Keto-Prostaglandin F2A [boundary]. Exchange of 15-Keto-Prostaglandin F2A, no gene assigned.
- 15-Keto-Prostaglandin F2A [boundary] -> 15-Keto-Prostaglandin F2A [extracellular]. Exchange of 15-Keto-Prostaglandin F2A (reversible), no gene assigned.
- O-Arachidonoyl Ethanolamine [extracellular] -> O-Arachidonoyl Ethanolamine [boundary]. Exchange of O-Arachidonoyl Ethanolamine, no gene assigned.
- O-Arachidonoyl Ethanolamine [boundary] -> O-Arachidonoyl Ethanolamine [extracellular]. Exchange of O-Arachidonoyl Ethanolamine (reversible), no gene assigned.
- 13(S)-HPODE [extracellular] -> 13(S)-HPODE [boundary]. Exchange of 13(S)-HPODE, no gene assigned.
- 13(S)-HPODE [boundary] -> 13(S)-HPODE [extracellular]. Exchange of 13(S)-HPODE (reversible), no gene assigned.
- 15(S)-HETrE [extracellular] -> 15(S)-HETrE [boundary]. Exchange of 15-Hydroxy- (8Z, 11Z, 13E)-Eicosatrienoate, no gene assigned.
- 15(S)-HETrE [boundary] -> 15(S)-HETrE [extracellular]. Exchange of 15-Hydroxy- (8Z, 11Z, 13E)-Eicosatrienoate (reversible), no gene assigned.
- C12:0-Ethanolamide, Didecanoyl Ethanolamide [extracellular] -> C12:0-Ethanolamide, Didecanoyl Ethanolamide [boundary]. Exchange of C12:0-Ethanolamide, Didecanoyl Ethanolamide, no gene assigned.
- C12:0-Ethanolamide, Didecanoyl Ethanolamide [boundary] -> C12:0-Ethanolamide, Didecanoyl Ethanolamide [extracellular]. Exchange of C12:0-Ethanolamide, Didecanoyl Ethanolamide (reversible), no gene assigned.
- Dihomo-Gamma-Linolenoyl Ethanolamide [extracellular] -> Dihomo-Gamma-Linolenoyl Ethanolamide [boundary]. Exchange of Dihomo-Gamma-Linolenoyl Ethanolamide, no gene assigned.
- Dihomo-Gamma-Linolenoyl Ethanolamide [boundary] -> Dihomo-Gamma-Linolenoyl Ethanolamide [extracellular]. Exchange of Dihomo-Gamma-Linolenoyl Ethanolamide (reversible), no gene assigned.
- Docosahexaenoyl Ethanolamide [extracellular] -> Docosahexaenoyl Ethanolamide [boundary]. Exchange of Docosahexaenoyl Ethanolamide, no gene assigned.
- Docosahexaenoyl Ethanolamide [boundary] -> Docosahexaenoyl Ethanolamide [extracellular]. Exchange of Docosahexaenoyl Ethanolamide (reversible), no gene assigned.
- Docosatetraenoyl Ethanolamide (22:4, Delta 7, 10, 13, 16) [extracellular] -> Docosatetraenoyl Ethanolamide (22:4, Delta 7, 10, 13, 16) [boundary]. Exchange of Docosatetraenoyl Ethanolamide (22:4, Delta 7, 10, 13, 16), no gene assigned.
- Docosatetraenoyl Ethanolamide (22:4, Delta 7, 10, 13, 16) [boundary] -> Docosatetraenoyl Ethanolamide (22:4, Delta 7, 10, 13, 16) [extracellular]. Exchange of Docosatetraenoyl Ethanolamide (22:4, Delta 7, 10, 13, 16) (reversible), no gene assigned.
- Heptadecanoyl Thanolamide (C17:0) [extracellular] -> Heptadecanoyl Thanolamide (C17:0) [boundary]. Exchange of Heptadecanoyl Thanolamide (C17:0), no gene assigned.
- Heptadecanoyl Thanolamide (C17:0) [boundary] -> Heptadecanoyl Thanolamide (C17:0) [extracellular]. Exchange of Heptadecanoyl Thanolamide (C17:0) (reversible), no gene assigned.
- Hexadecenoyl Ethanolamide, C16:1-Ethanolamide (Delta 9) [extracellular] -> Hexadecenoyl Ethanolamide, C16:1-Ethanolamide (Delta 9) [boundary]. Exchange of Hexadecenoyl Ethanolamide, C16:1-Ethanolamide (Delta 9), no gene assigned.
- Hexadecenoyl Ethanolamide, C16:1-Ethanolamide (Delta 9) [boundary] -> Hexadecenoyl Ethanolamide, C16:1-Ethanolamide (Delta 9) [extracellular]. Exchange of Hexadecenoyl Ethanolamide, C16:1-Ethanolamide (Delta 9) (reversible), no gene assigned.
- homogentisate [extracellular] -> homogentisate [boundary]. Exchange of Homogentisate, no gene assigned.
- homogentisate [boundary] -> homogentisate [extracellular]. Exchange of Homogentisate (reversible), no gene assigned.
- Linoleoyl Ethanolamide [extracellular] -> Linoleoyl Ethanolamide [boundary]. Exchange of Linoleoyl Ethanolamide, no gene assigned.
- Linoleoyl Ethanolamide [boundary] -> Linoleoyl Ethanolamide [extracellular]. Exchange of Linoleoyl Ethanolamide (reversible), no gene assigned.
- Oleoyl Ethanolamide [extracellular] -> Oleoyl Ethanolamide [boundary]. Exchange of Oleoyl Ethanolamide, no gene assigned.
- Oleoyl Ethanolamide [boundary] -> Oleoyl Ethanolamide [extracellular]. Exchange of Oleoyl Ethanolamide (reversible), no gene assigned.
- 2-Linoleoylglycerophosphocholine [extracellular] -> 2-Linoleoylglycerophosphocholine [boundary]. Exchange of 2-Linoleoylglycerophosphocholine, no gene assigned.
- 2-Linoleoylglycerophosphocholine [boundary] -> 2-Linoleoylglycerophosphocholine [extracellular]. Exchange of 2-Linoleoylglycerophosphocholine (reversible), no gene assigned.
- 2-Oleoylglycerophosphocholine [extracellular] -> 2-Oleoylglycerophosphocholine [boundary]. Exchange of 2-Oleoylglycerophosphocholine, no gene assigned.
- 2-Oleoylglycerophosphocholine [boundary] -> 2-Oleoylglycerophosphocholine [extracellular]. Exchange of 2-Oleoylglycerophosphocholine (reversible), no gene assigned.
- 2-Stearoylglycerophosphocholine [extracellular] -> 2-Stearoylglycerophosphocholine [boundary]. Exchange of 2-Stearoylglycerophosphocholine, no gene assigned.
- 2-Stearoylglycerophosphocholine [boundary] -> 2-Stearoylglycerophosphocholine [extracellular]. Exchange of 2-Stearoylglycerophosphocholine (reversible), no gene assigned.
- 1-Arachidonoyl-Glycero-3-Phosphocholine [extracellular] -> 1-Arachidonoyl-Glycero-3-Phosphocholine [boundary]. Exchange of 1-Arachidonoyl-Glycero-3-Phosphocholine, no gene assigned.
- 1-Arachidonoyl-Glycero-3-Phosphocholine [boundary] -> 1-Arachidonoyl-Glycero-3-Phosphocholine [extracellular]. Exchange of 1-Arachidonoyl-Glycero-3-Phosphocholine (reversible), no gene assigned.
- 1-Docosahexaenoylglycerophosphocholine [extracellular] -> 1-Docosahexaenoylglycerophosphocholine [boundary]. Exchange of 1-Docosahexaenoylglycerophosphocholine, no gene assigned.
- 1-Docosahexaenoylglycerophosphocholine [boundary] -> 1-Docosahexaenoylglycerophosphocholine [extracellular]. Exchange of 1-Docosahexaenoylglycerophosphocholine (reversible), no gene assigned.
- 1-Eicosadienoylglycerophosphocholine (Delta 11,14) [extracellular] -> 1-Eicosadienoylglycerophosphocholine (Delta 11,14) [boundary]. Exchange of 1-Eicosadienoylglycerophosphocholine (Delta 11, 14), no gene assigned.
- 1-Eicosadienoylglycerophosphocholine (Delta 11,14) [boundary] -> 1-Eicosadienoylglycerophosphocholine (Delta 11,14) [extracellular]. Exchange of 1-Eicosadienoylglycerophosphocholine (Delta 11, 14) (reversible), no gene assigned.
- 1-Eicosatrienoylglycerophosphocholine (Delta 11, 14, 17) [extracellular] -> 1-Eicosatrienoylglycerophosphocholine (Delta 11, 14, 17) [boundary]. Exchange of 1-Eicosatrienoylglycerophosphocholine (Delta 11, 14, 17), no gene assigned.
- 1-Eicosatrienoylglycerophosphocholine (Delta 11, 14, 17) [boundary] -> 1-Eicosatrienoylglycerophosphocholine (Delta 11, 14, 17) [extracellular]. Exchange of 1-Eicosatrienoylglycerophosphocholine (Delta 11, 14, 17) (reversible), no gene assigned.
- 1-Heptadecanoylglycerophosphocholine [extracellular] -> 1-Heptadecanoylglycerophosphocholine [boundary]. Exchange of 1-Heptadecanoylglycerophosphocholine, no gene assigned.
- 1-Heptadecanoylglycerophosphocholine [boundary] -> 1-Heptadecanoylglycerophosphocholine [extracellular]. Exchange of 1-Heptadecanoylglycerophosphocholine (reversible), no gene assigned.
- 1-Linoleoylglycerophosphocholine (Delta 9,12) [extracellular] -> 1-Linoleoylglycerophosphocholine (Delta 9,12) [boundary]. Exchange of 1-Linoleoylglycerophosphocholine (Delta 9, 12), no gene assigned.
- 1-Linoleoylglycerophosphocholine (Delta 9,12) [boundary] -> 1-Linoleoylglycerophosphocholine (Delta 9,12) [extracellular]. Exchange of 1-Linoleoylglycerophosphocholine (Delta 9, 12) (reversible), no gene assigned.
- 1-Myristoylglycerophosphocholine [extracellular] -> 1-Myristoylglycerophosphocholine [boundary]. Exchange of 1-Myristoylglycerophosphocholine, no gene assigned.
- 1-Myristoylglycerophosphocholine [boundary] -> 1-Myristoylglycerophosphocholine [extracellular]. Exchange of 1-Myristoylglycerophosphocholine (reversible), no gene assigned.
- 1-Pentadecanoylglycerophosphocholine, Sn1-Lpc (15:0) [extracellular] -> 1-Pentadecanoylglycerophosphocholine, Sn1-Lpc (15:0) [boundary]. Exchange of 1-Pentadecanoylglycerophosphocholine, Sn1-Lpc (15:0), no gene assigned.
- 1-Pentadecanoylglycerophosphocholine, Sn1-Lpc (15:0) [boundary] -> 1-Pentadecanoylglycerophosphocholine, Sn1-Lpc (15:0) [extracellular]. Exchange of 1-Pentadecanoylglycerophosphocholine, Sn1-Lpc (15:0) (reversible), no gene assigned.
- 1-Octadeca-Trienoylglycerophosphocholine, Sn1-Lpc (18:3, Delta 9, 12, 15) [extracellular] -> 1-Octadeca-Trienoylglycerophosphocholine, Sn1-Lpc (18:3, Delta 9, 12, 15) [boundary]. Exchange of 1-Octadeca-Trienoylglycerophosphocholine, Sn1-Lpc (18:3, Delta 9, 12, 15), no gene assigned.
- 1-Octadeca-Trienoylglycerophosphocholine, Sn1-Lpc (18:3, Delta 9, 12, 15) [boundary] -> 1-Octadeca-Trienoylglycerophosphocholine, Sn1-Lpc (18:3, Delta 9, 12, 15) [extracellular]. Exchange of 1-Octadeca-Trienoylglycerophosphocholine, Sn1-Lpc (18:3, Delta 9, 12, 15) (reversible), no gene assigned.
- 1-Octadeca-Trienoylglycerophosphocholine, Sn1-Lpc (18:3, Delta 6, 9, 12) [extracellular] -> 1-Octadeca-Trienoylglycerophosphocholine, Sn1-Lpc (18:3, Delta 6, 9, 12) [boundary]. Exchange of 1-Octadeca-Trienoylglycerophosphocholine, Sn1-Lpc (18:3, Delta 6, 9, 12), no gene assigned.
- 1-Octadeca-Trienoylglycerophosphocholine, Sn1-Lpc (18:3, Delta 6, 9, 12) [boundary] -> 1-Octadeca-Trienoylglycerophosphocholine, Sn1-Lpc (18:3, Delta 6, 9, 12) [extracellular]. Exchange of 1-Octadeca-Trienoylglycerophosphocholine, Sn1-Lpc (18:3, Delta 6, 9, 12) (reversible), no gene assigned.
- 1-Nonadecanoylglycerophosphocholine, Sn1-Lpc (19:0) [extracellular] -> 1-Nonadecanoylglycerophosphocholine, Sn1-Lpc (19:0) [boundary]. Exchange of 1-NoNADecanoylglycerophosphocholine, Sn1-Lpc (19:0), no gene assigned.
- 1-Nonadecanoylglycerophosphocholine, Sn1-Lpc (19:0) [boundary] -> 1-Nonadecanoylglycerophosphocholine, Sn1-Lpc (19:0) [extracellular]. Exchange of 1-NoNADecanoylglycerophosphocholine, Sn1-Lpc (19:0) (reversible), no gene assigned.
- 1-Eicosenoylglycerophosphocholine (Delta 11) ,Sn1-Lpc (20:1) [extracellular] -> 1-Eicosenoylglycerophosphocholine (Delta 11) ,Sn1-Lpc (20:1) [boundary]. Exchange of 1-Eicosenoylglycerophosphocholine (Delta 11) , Sn1-Lpc (20:1), no gene assigned.
- 1-Eicosenoylglycerophosphocholine (Delta 11) ,Sn1-Lpc (20:1) [boundary] -> 1-Eicosenoylglycerophosphocholine (Delta 11) ,Sn1-Lpc (20:1) [extracellular]. Exchange of 1-Eicosenoylglycerophosphocholine (Delta 11) , Sn1-Lpc (20:1) (reversible), no gene assigned.
- 1-Dihomo-Linolenoylglycerophosphocholine (20:3, Delta 8, 11, 14), Lysopc A C20:3 [extracellular] -> 1-Dihomo-Linolenoylglycerophosphocholine (20:3, Delta 8, 11, 14), Lysopc A C20:3 [boundary]. Exchange of 1-Dihomo-Linolenoylglycerophosphocholine (20:3, Delta 8, 11, 14), Lysopc A C20:3, no gene assigned.
- 1-Dihomo-Linolenoylglycerophosphocholine (20:3, Delta 8, 11, 14), Lysopc A C20:3 [boundary] -> 1-Dihomo-Linolenoylglycerophosphocholine (20:3, Delta 8, 11, 14), Lysopc A C20:3 [extracellular]. Exchange of 1-Dihomo-Linolenoylglycerophosphocholine (20:3, Delta 8, 11, 14), Lysopc A C20:3 (reversible), no gene assigned.
- 1-Eicosatetraenoylglycerophosphocholine (Delta 8, 11, 14, 17), Sn1-Lpc (20:4) [extracellular] -> 1-Eicosatetraenoylglycerophosphocholine (Delta 8, 11, 14, 17), Sn1-Lpc (20:4) [boundary]. Exchange of 1-Eicosatetraenoylglycerophosphocholine (Delta 8, 11, 14, 17), Sn1-Lpc (20:4), no gene assigned.
- 1-Eicosatetraenoylglycerophosphocholine (Delta 8, 11, 14, 17), Sn1-Lpc (20:4) [boundary] -> 1-Eicosatetraenoylglycerophosphocholine (Delta 8, 11, 14, 17), Sn1-Lpc (20:4) [extracellular]. Exchange of 1-Eicosatetraenoylglycerophosphocholine (Delta 8, 11, 14, 17), Sn1-Lpc (20:4) (reversible), no gene assigned.
- 1-Eicosapentenoylglycerophosphocholine (Delta 5, 8, 11, 14, 17), Sn1-Lpc (20:5) [extracellular] -> 1-Eicosapentenoylglycerophosphocholine (Delta 5, 8, 11, 14, 17), Sn1-Lpc (20:5) [boundary]. Exchange of 1-Eicosapentenoylglycerophosphocholine (Delta 5, 8, 11, 14, 17), Sn1-Lpc (20:5), no gene assigned.
- 1-Eicosapentenoylglycerophosphocholine (Delta 5, 8, 11, 14, 17), Sn1-Lpc (20:5) [boundary] -> 1-Eicosapentenoylglycerophosphocholine (Delta 5, 8, 11, 14, 17), Sn1-Lpc (20:5) [extracellular]. Exchange of 1-Eicosapentenoylglycerophosphocholine (Delta 5, 8, 11, 14, 17), Sn1-Lpc (20:5) (reversible), no gene assigned.
- 1-Docosatetraenoylglycerophosphocholine (Delta 7, 10, 13, 16), Sn1-Lpc (22:4) [extracellular] -> 1-Docosatetraenoylglycerophosphocholine (Delta 7, 10, 13, 16), Sn1-Lpc (22:4) [boundary]. Exchange of 1-Docosatetraenoylglycerophosphocholine (Delta 7, 10, 13, 16), Sn1-Lpc (22:4), no gene assigned.
- 1-Docosatetraenoylglycerophosphocholine (Delta 7, 10, 13, 16), Sn1-Lpc (22:4) [boundary] -> 1-Docosatetraenoylglycerophosphocholine (Delta 7, 10, 13, 16), Sn1-Lpc (22:4) [extracellular]. Exchange of 1-Docosatetraenoylglycerophosphocholine (Delta 7, 10, 13, 16), Sn1-Lpc (22:4) (reversible), no gene assigned.
- 1-Docosapentenoylglycerophosphocholine (Delta 7, 10, 13, 16, 19), Sn1-Lpc (22:5)-W3 [extracellular] -> 1-Docosapentenoylglycerophosphocholine (Delta 7, 10, 13, 16, 19), Sn1-Lpc (22:5)-W3 [boundary]. Exchange of 1-Docosapentenoylglycerophosphocholine (Delta 7, 10, 13, 16, 19), Sn1-Lpc (22:5)-W3, no gene assigned.
- 1-Docosapentenoylglycerophosphocholine (Delta 7, 10, 13, 16, 19), Sn1-Lpc (22:5)-W3 [boundary] -> 1-Docosapentenoylglycerophosphocholine (Delta 7, 10, 13, 16, 19), Sn1-Lpc (22:5)-W3 [extracellular]. Exchange of 1-Docosapentenoylglycerophosphocholine (Delta 7, 10, 13, 16, 19), Sn1-Lpc (22:5)-W3 (reversible), no gene assigned.
- 1-Docosapentenoylglycerophosphocholine (Delta 4, 7, 10, 13, 16), Sn1-Lpc (22:5)-W6 [extracellular] -> 1-Docosapentenoylglycerophosphocholine (Delta 4, 7, 10, 13, 16), Sn1-Lpc (22:5)-W6 [boundary]. Exchange of 1-Docosapentenoylglycerophosphocholine (Delta 4, 7, 10, 13, 16), Sn1-Lpc (22:5)-W6, no gene assigned.
- 1-Docosapentenoylglycerophosphocholine (Delta 4, 7, 10, 13, 16), Sn1-Lpc (22:5)-W6 [boundary] -> 1-Docosapentenoylglycerophosphocholine (Delta 4, 7, 10, 13, 16), Sn1-Lpc (22:5)-W6 [extracellular]. Exchange of 1-Docosapentenoylglycerophosphocholine (Delta 4, 7, 10, 13, 16), Sn1-Lpc (22:5)-W6 (reversible), no gene assigned.
- 1-Docosahexenoylglycerophosphocholine (Delta 4, 7, 10, 13, 16, 19), Sn1-Lpc (22:6) [extracellular] -> 1-Docosahexenoylglycerophosphocholine (Delta 4, 7, 10, 13, 16, 19), Sn1-Lpc (22:6) [boundary]. Exchange of 1-Docosahexenoylglycerophosphocholine (Delta 4, 7, 10, 13, 16, 19), Sn1-Lpc (22:6), no gene assigned.
- 1-Docosahexenoylglycerophosphocholine (Delta 4, 7, 10, 13, 16, 19), Sn1-Lpc (22:6) [boundary] -> 1-Docosahexenoylglycerophosphocholine (Delta 4, 7, 10, 13, 16, 19), Sn1-Lpc (22:6) [extracellular]. Exchange of 1-Docosahexenoylglycerophosphocholine (Delta 4, 7, 10, 13, 16, 19), Sn1-Lpc (22:6) (reversible), no gene assigned.
- 1-Lignocericylglycerophosphocholine (24:0), Lysopc A C24 [extracellular] -> 1-Lignocericylglycerophosphocholine (24:0), Lysopc A C24 [boundary]. Exchange of 1-Lignocericylglycerophosphocholine (24:0), Lysopc A C24, no gene assigned.
- 1-Lignocericylglycerophosphocholine (24:0), Lysopc A C24 [boundary] -> 1-Lignocericylglycerophosphocholine (24:0), Lysopc A C24 [extracellular]. Exchange of 1-Lignocericylglycerophosphocholine (24:0), Lysopc A C24 (reversible), no gene assigned.
- 1-Oleoylglycerophosphocholine (Delta 9) [extracellular] -> 1-Oleoylglycerophosphocholine (Delta 9) [boundary]. Exchange of 1-Oleoylglycerophosphocholine (Delta 9), no gene assigned.
- 1-Oleoylglycerophosphocholine (Delta 9) [boundary] -> 1-Oleoylglycerophosphocholine (Delta 9) [extracellular]. Exchange of 1-Oleoylglycerophosphocholine (Delta 9) (reversible), no gene assigned.
- 1-Palmitoylglycerophosphocholine [extracellular] -> 1-Palmitoylglycerophosphocholine [boundary]. Exchange of 1-Palmitoylglycerophosphocholine, no gene assigned.
- 1-Palmitoylglycerophosphocholine [boundary] -> 1-Palmitoylglycerophosphocholine [extracellular]. Exchange of 1-Palmitoylglycerophosphocholine (reversible), no gene assigned.
- 1-Palmitoleoylglycerophosphocholine (Delta 9) [extracellular] -> 1-Palmitoleoylglycerophosphocholine (Delta 9) [boundary]. Exchange of 1-Palmitoleoylglycerophosphocholine (Delta 9), no gene assigned.
- 1-Palmitoleoylglycerophosphocholine (Delta 9) [boundary] -> 1-Palmitoleoylglycerophosphocholine (Delta 9) [extracellular]. Exchange of 1-Palmitoleoylglycerophosphocholine (Delta 9) (reversible), no gene assigned.
- 1-Stearoylglycerophosphocholine [extracellular] -> 1-Stearoylglycerophosphocholine [boundary]. Exchange of 1-Stearoylglycerophosphocholine, no gene assigned.
- 1-Stearoylglycerophosphocholine [boundary] -> 1-Stearoylglycerophosphocholine [extracellular]. Exchange of 1-Stearoylglycerophosphocholine (reversible), no gene assigned.
- L-hydroxylysine [extracellular] -> L-hydroxylysine [boundary]. Exchange of Erythro-5-Hydroxy-L-Lysinium, no gene assigned.
- L-hydroxylysine [boundary] -> L-hydroxylysine [extracellular]. Exchange of Erythro-5-Hydroxy-L-Lysinium (reversible), no gene assigned.
- 1-Didecanoylglycerophosphoethanolamine (C12:0 Pe) [extracellular] -> 1-Didecanoylglycerophosphoethanolamine (C12:0 Pe) [boundary]. Exchange of 1-Didecanoylglycerophosphoethanolamine (C12:0 Pe), no gene assigned.
- 1-Didecanoylglycerophosphoethanolamine (C12:0 Pe) [boundary] -> 1-Didecanoylglycerophosphoethanolamine (C12:0 Pe) [extracellular]. Exchange of 1-Didecanoylglycerophosphoethanolamine (C12:0 Pe) (reversible), no gene assigned.
- 1-Tridecanoylglycerophosphoethanolamine (C13:0 Pe) [extracellular] -> 1-Tridecanoylglycerophosphoethanolamine (C13:0 Pe) [boundary]. Exchange of 1-Tridecanoylglycerophosphoethanolamine (C13:0 Pe), no gene assigned.
- 1-Tridecanoylglycerophosphoethanolamine (C13:0 Pe) [boundary] -> 1-Tridecanoylglycerophosphoethanolamine (C13:0 Pe) [extracellular]. Exchange of 1-Tridecanoylglycerophosphoethanolamine (C13:0 Pe) (reversible), no gene assigned.
- 1-Myristoylglycerophosphoethanolamine (C14:0 Pe) [extracellular] -> 1-Myristoylglycerophosphoethanolamine (C14:0 Pe) [boundary]. Exchange of 1-Myristoylglycerophosphoethanolamine (C14:0 Pe), no gene assigned.
- 1-Myristoylglycerophosphoethanolamine (C14:0 Pe) [boundary] -> 1-Myristoylglycerophosphoethanolamine (C14:0 Pe) [extracellular]. Exchange of 1-Myristoylglycerophosphoethanolamine (C14:0 Pe) (reversible), no gene assigned.
- 1-Pentadecanoylglycerophosphoethanolamine (C15:0 Pe) [extracellular] -> 1-Pentadecanoylglycerophosphoethanolamine (C15:0 Pe) [boundary]. Exchange of 1-Pentadecanoylglycerophosphoethanolamine (C15:0 Pe), no gene assigned.
- 1-Pentadecanoylglycerophosphoethanolamine (C15:0 Pe) [boundary] -> 1-Pentadecanoylglycerophosphoethanolamine (C15:0 Pe) [extracellular]. Exchange of 1-Pentadecanoylglycerophosphoethanolamine (C15:0 Pe) (reversible), no gene assigned.
- 1-Hexadecenoylglycerophosphoethanolamine (C16:1 Pe, Delta 9) [extracellular] -> 1-Hexadecenoylglycerophosphoethanolamine (C16:1 Pe, Delta 9) [boundary]. Exchange of 1-Hexadecenoylglycerophosphoethanolamine (C16:1 Pe, Delta 9), no gene assigned.
- 1-Hexadecenoylglycerophosphoethanolamine (C16:1 Pe, Delta 9) [boundary] -> 1-Hexadecenoylglycerophosphoethanolamine (C16:1 Pe, Delta 9) [extracellular]. Exchange of 1-Hexadecenoylglycerophosphoethanolamine (C16:1 Pe, Delta 9) (reversible), no gene assigned.
- 1-Heptadecanoylglycerophosphoethanolamine (C17:0 Pe) [extracellular] -> 1-Heptadecanoylglycerophosphoethanolamine (C17:0 Pe) [boundary]. Exchange of 1-Heptadecanoylglycerophosphoethanolamine (C17:0 Pe), no gene assigned.
- 1-Heptadecanoylglycerophosphoethanolamine (C17:0 Pe) [boundary] -> 1-Heptadecanoylglycerophosphoethanolamine (C17:0 Pe) [extracellular]. Exchange of 1-Heptadecanoylglycerophosphoethanolamine (C17:0 Pe) (reversible), no gene assigned.
- 1-Eicosatrienoylglycerophosphoethanolamine (Delta 11, 14, 17), Lpe (20:3) [extracellular] -> 1-Eicosatrienoylglycerophosphoethanolamine (Delta 11, 14, 17), Lpe (20:3) [boundary]. Exchange of 1-Eicosatrienoylglycerophosphoethanolamine (Delta 11, 14, 17), Lpe (20:3), no gene assigned.
- 1-Eicosatrienoylglycerophosphoethanolamine (Delta 11, 14, 17), Lpe (20:3) [boundary] -> 1-Eicosatrienoylglycerophosphoethanolamine (Delta 11, 14, 17), Lpe (20:3) [extracellular]. Exchange of 1-Eicosatrienoylglycerophosphoethanolamine (Delta 11, 14, 17), Lpe (20:3) (reversible), no gene assigned.
- 1-Docosatetraenoyglycerophosphoethanolamine (22:4, Delta 7, 10, 13, 16) [extracellular] -> 1-Docosatetraenoyglycerophosphoethanolamine (22:4, Delta 7, 10, 13, 16) [boundary]. Exchange of 1-Docosatetraenoyglycerophosphoethanolamine (22:4, Delta 7, 10, 13, 16), no gene assigned.
- 1-Docosatetraenoyglycerophosphoethanolamine (22:4, Delta 7, 10, 13, 16) [boundary] -> 1-Docosatetraenoyglycerophosphoethanolamine (22:4, Delta 7, 10, 13, 16) [extracellular]. Exchange of 1-Docosatetraenoyglycerophosphoethanolamine (22:4, Delta 7, 10, 13, 16) (reversible), no gene assigned.
- 1-Docosahexenoylglyceroethanolamine (Delta 4, 7, 10, 13, 16, 19), Lpe (22:6) [extracellular] -> 1-Docosahexenoylglyceroethanolamine (Delta 4, 7, 10, 13, 16, 19), Lpe (22:6) [boundary]. Exchange of 1-Docosahexenoylglyceroethanolamine (Delta 4, 7, 10, 13, 16, 19), Lpe (22:6), no gene assigned.
- 1-Docosahexenoylglyceroethanolamine (Delta 4, 7, 10, 13, 16, 19), Lpe (22:6) [boundary] -> 1-Docosahexenoylglyceroethanolamine (Delta 4, 7, 10, 13, 16, 19), Lpe (22:6) [extracellular]. Exchange of 1-Docosahexenoylglyceroethanolamine (Delta 4, 7, 10, 13, 16, 19), Lpe (22:6) (reversible), no gene assigned.
- 2-Linoleoylglycerophosphoethanolamine [extracellular] -> 2-Linoleoylglycerophosphoethanolamine [boundary]. Exchange of 2-Linoleoylglycerophosphoethanolamine, no gene assigned.
- 2-Linoleoylglycerophosphoethanolamine [boundary] -> 2-Linoleoylglycerophosphoethanolamine [extracellular]. Exchange of 2-Linoleoylglycerophosphoethanolamine (reversible), no gene assigned.
- 1-Arachidonoyl-Sn-Glycero-3-Phosphoethanolamine [extracellular] -> 1-Arachidonoyl-Sn-Glycero-3-Phosphoethanolamine [boundary]. Exchange of 1-Arachidonoyl-Sn-Glycero-3-Phosphoethanolamine, no gene assigned.
- 1-Arachidonoyl-Sn-Glycero-3-Phosphoethanolamine [boundary] -> 1-Arachidonoyl-Sn-Glycero-3-Phosphoethanolamine [extracellular]. Exchange of 1-Arachidonoyl-Sn-Glycero-3-Phosphoethanolamine (reversible), no gene assigned.
- 1-Dihomo-Linolenoylglycerophosphoethanolamine (20:3, Delta 8, 11, 14) [extracellular] -> 1-Dihomo-Linolenoylglycerophosphoethanolamine (20:3, Delta 8, 11, 14) [boundary]. Exchange of 1-Dihomo-Linolenoylglycerophosphoethanolamine (20:3, Delta 8, 11, 14), no gene assigned.
- 1-Dihomo-Linolenoylglycerophosphoethanolamine (20:3, Delta 8, 11, 14) [boundary] -> 1-Dihomo-Linolenoylglycerophosphoethanolamine (20:3, Delta 8, 11, 14) [extracellular]. Exchange of 1-Dihomo-Linolenoylglycerophosphoethanolamine (20:3, Delta 8, 11, 14) (reversible), no gene assigned.
- 1-Linoleoylglycerophosphoethanolamine (Delta 9,12) [extracellular] -> 1-Linoleoylglycerophosphoethanolamine (Delta 9,12) [boundary]. Exchange of 1-Linoleoylglycerophosphoethanolamine (Delta 9, 12), no gene assigned.
- 1-Linoleoylglycerophosphoethanolamine (Delta 9,12) [boundary] -> 1-Linoleoylglycerophosphoethanolamine (Delta 9,12) [extracellular]. Exchange of 1-Linoleoylglycerophosphoethanolamine (Delta 9, 12) (reversible), no gene assigned.
- Pentadecanoyl Thanolamide (C15:0) [extracellular] -> Pentadecanoyl Thanolamide (C15:0) [boundary]. Exchange of Pentadecanoyl Thanolamide (C15:0), no gene assigned.
- Pentadecanoyl Thanolamide (C15:0) [boundary] -> Pentadecanoyl Thanolamide (C15:0) [extracellular]. Exchange of Pentadecanoyl Thanolamide (C15:0) (reversible), no gene assigned.
- 1-Oleoylglycerophosphoethanolamine (Delta 9) [extracellular] -> 1-Oleoylglycerophosphoethanolamine (Delta 9) [boundary]. Exchange of 1-Oleoylglycerophosphoethanolamine (Delta 9), no gene assigned.
- 1-Oleoylglycerophosphoethanolamine (Delta 9) [boundary] -> 1-Oleoylglycerophosphoethanolamine (Delta 9) [extracellular]. Exchange of 1-Oleoylglycerophosphoethanolamine (Delta 9) (reversible), no gene assigned.
- 1-Palmitoylglycerophosphoethanolamine [extracellular] -> 1-Palmitoylglycerophosphoethanolamine [boundary]. Exchange of 1-Palmitoylglycerophosphoethanolamine, no gene assigned.
- 1-Palmitoylglycerophosphoethanolamine [boundary] -> 1-Palmitoylglycerophosphoethanolamine [extracellular]. Exchange of 1-Palmitoylglycerophosphoethanolamine (reversible), no gene assigned.
- 1-Stearoylglycerophosphoethanolamine [extracellular] -> 1-Stearoylglycerophosphoethanolamine [boundary]. Exchange of 1-Stearoylglycerophosphoethanolamine, no gene assigned.
- 1-Stearoylglycerophosphoethanolamine [boundary] -> 1-Stearoylglycerophosphoethanolamine [extracellular]. Exchange of 1-Stearoylglycerophosphoethanolamine (reversible), no gene assigned.
- Palmitoylethanolamide [extracellular] -> Palmitoylethanolamide [boundary]. Exchange of Palmitoylethanolamide, no gene assigned.
- Palmitoylethanolamide [boundary] -> Palmitoylethanolamide [extracellular]. Exchange of Palmitoylethanolamide (reversible), no gene assigned.
- Sm (D18:0/24:1), Sphingomyelin [extracellular] -> Sm (D18:0/24:1), Sphingomyelin [boundary]. Exchange of Sphingomyelin (D18:0/24:1), no gene assigned.
- Sm (D18:0/24:1), Sphingomyelin [boundary] -> Sm (D18:0/24:1), Sphingomyelin [extracellular]. Exchange of Sphingomyelin (D18:0/24:1) (reversible), no gene assigned.
- Sm (D18:1/14:0), Sphingomyelin [extracellular] -> Sm (D18:1/14:0), Sphingomyelin [boundary]. Exchange of Sphingomyelin (D18:1/14:0), no gene assigned.
- Sm (D18:1/14:0), Sphingomyelin [boundary] -> Sm (D18:1/14:0), Sphingomyelin [extracellular]. Exchange of Sphingomyelin (D18:1/14:0) (reversible), no gene assigned.
- Sm (D18:1/15:0), Sphingomyelin [extracellular] -> Sm (D18:1/15:0), Sphingomyelin [boundary]. Exchange of Sphingomyelin (D18:1/15:0), no gene assigned.
- Sm (D18:1/15:0), Sphingomyelin [boundary] -> Sm (D18:1/15:0), Sphingomyelin [extracellular]. Exchange of Sphingomyelin (D18:1/15:0) (reversible), no gene assigned.
- Sm (D18:1/16:0), Sphingomyelin [extracellular] -> Sm (D18:1/16:0), Sphingomyelin [boundary]. Exchange of Sphingomyelin (D18:1/16:0), no gene assigned.
- Sm (D18:1/16:0), Sphingomyelin [boundary] -> Sm (D18:1/16:0), Sphingomyelin [extracellular]. Exchange of Sphingomyelin (D18:1/16:0) (reversible), no gene assigned.
- Sm (D18:1/16:1), Sphingomyelin [extracellular] -> Sm (D18:1/16:1), Sphingomyelin [boundary]. Exchange of Sphingomyelin (D18:1/16:1), no gene assigned.
- Sm (D18:1/16:1), Sphingomyelin [boundary] -> Sm (D18:1/16:1), Sphingomyelin [extracellular]. Exchange of Sphingomyelin (D18:1/16:1) (reversible), no gene assigned.
- Sm (D18:1/17:0), Sphingomyelin [extracellular] -> Sm (D18:1/17:0), Sphingomyelin [boundary]. Exchange of Sphingomyelin (D18:1/17:0), no gene assigned.
- Sm (D18:1/17:0), Sphingomyelin [boundary] -> Sm (D18:1/17:0), Sphingomyelin [extracellular]. Exchange of Sphingomyelin (D18:1/17:0) (reversible), no gene assigned.
- Sm (D18:1/18:0), Sphingomyelin [extracellular] -> Sm (D18:1/18:0), Sphingomyelin [boundary]. Exchange of Sphingomyelin (D18:1/18:0), no gene assigned.
- Sm (D18:1/18:0), Sphingomyelin [boundary] -> Sm (D18:1/18:0), Sphingomyelin [extracellular]. Exchange of Sphingomyelin (D18:1/18:0) (reversible), no gene assigned.
- Sm (D18:1/18:1), Sphingomyelin [extracellular] -> Sm (D18:1/18:1), Sphingomyelin [boundary]. Exchange of Sphingomyelin (D18:1/18:1), no gene assigned.
- Sm (D18:1/18:1), Sphingomyelin [boundary] -> Sm (D18:1/18:1), Sphingomyelin [extracellular]. Exchange of Sphingomyelin (D18:1/18:1) (reversible), no gene assigned.
- Sm (D18:1/20:0), Sphingomyelin [extracellular] -> Sm (D18:1/20:0), Sphingomyelin [boundary]. Exchange of Sphingomyelin (D18:1/20:0), no gene assigned.
- Sm (D18:1/20:0), Sphingomyelin [boundary] -> Sm (D18:1/20:0), Sphingomyelin [extracellular]. Exchange of Sphingomyelin (D18:1/20:0) (reversible), no gene assigned.
- Sm (D18:1/20:1), Sphingomyelin [extracellular] -> Sm (D18:1/20:1), Sphingomyelin [boundary]. Exchange of Sphingomyelin (D18:1/20:1), no gene assigned.
- Sm (D18:1/20:1), Sphingomyelin [boundary] -> Sm (D18:1/20:1), Sphingomyelin [extracellular]. Exchange of Sphingomyelin (D18:1/20:1) (reversible), no gene assigned.
- Sm (D18:1/21:0), Sphingomyelin [extracellular] -> Sm (D18:1/21:0), Sphingomyelin [boundary]. Exchange of Sphingomyelin (D18:1/21:0), no gene assigned.
- Sm (D18:1/21:0), Sphingomyelin [boundary] -> Sm (D18:1/21:0), Sphingomyelin [extracellular]. Exchange of Sphingomyelin (D18:1/21:0) (reversible), no gene assigned.
- Sm (D18:1/22:0), Sphingomyelin [extracellular] -> Sm (D18:1/22:0), Sphingomyelin [boundary]. Exchange of Sphingomyelin (D18:1/22:0), no gene assigned.
- Sm (D18:1/22:0), Sphingomyelin [boundary] -> Sm (D18:1/22:0), Sphingomyelin [extracellular]. Exchange of Sphingomyelin (D18:1/22:0) (reversible), no gene assigned.
- Sm (D18:1/22:1), Sphingomyelin [extracellular] -> Sm (D18:1/22:1), Sphingomyelin [boundary]. Exchange of Sphingomyelin (D18:1/22:1), no gene assigned.
- Sm (D18:1/22:1), Sphingomyelin [boundary] -> Sm (D18:1/22:1), Sphingomyelin [extracellular]. Exchange of Sphingomyelin (D18:1/22:1) (reversible), no gene assigned.
- Sm (D18:1/23:0), Sphingomyelin [extracellular] -> Sm (D18:1/23:0), Sphingomyelin [boundary]. Exchange of Sphingomyelin (D18:1/23:0), no gene assigned.
- Sm (D18:1/23:0), Sphingomyelin [boundary] -> Sm (D18:1/23:0), Sphingomyelin [extracellular]. Exchange of Sphingomyelin (D18:1/23:0) (reversible), no gene assigned.
- Sm (D18:0/24:0), Sphingomyelin [extracellular] -> Sm (D18:0/24:0), Sphingomyelin [boundary]. Exchange of Sphingomyelin (D18:0/24:0), no gene assigned.
- Sm (D18:0/24:0), Sphingomyelin [boundary] -> Sm (D18:0/24:0), Sphingomyelin [extracellular]. Exchange of Sphingomyelin (D18:0/24:0) (reversible), no gene assigned.
- Sm (D18:0/25:0), Sphingomyelin [extracellular] -> Sm (D18:0/25:0), Sphingomyelin [boundary]. Exchange of Sphingomyelin (D18:0/25:0), no gene assigned.
- Sm (D18:0/25:0), Sphingomyelin [boundary] -> Sm (D18:0/25:0), Sphingomyelin [extracellular]. Exchange of Sphingomyelin (D18:0/25:0) (reversible), no gene assigned.
- Stearoyl Ethanolamide [extracellular] -> Stearoyl Ethanolamide [boundary]. Exchange of Stearoyl Ethanolamide, no gene assigned.
- Stearoyl Ethanolamide [boundary] -> Stearoyl Ethanolamide [extracellular]. Exchange of Stearoyl Ethanolamide (reversible), no gene assigned.
- C14:0-Ethanolamide, Tetradecanoyl Ethanolamide [extracellular] -> C14:0-Ethanolamide, Tetradecanoyl Ethanolamide [boundary]. Exchange of C14:0-Ethanolamide, Tetradecanoyl Ethanolamide, no gene assigned.
- C14:0-Ethanolamide, Tetradecanoyl Ethanolamide [boundary] -> C14:0-Ethanolamide, Tetradecanoyl Ethanolamide [extracellular]. Exchange of C14:0-Ethanolamide, Tetradecanoyl Ethanolamide (reversible), no gene assigned.
- Tridecanoyl Thanolamide (C13:0) [extracellular] -> Tridecanoyl Thanolamide (C13:0) [boundary]. Exchange of Tridecanoyl Thanolamide (C13:0), no gene assigned.
- Tridecanoyl Thanolamide (C13:0) [boundary] -> Tridecanoyl Thanolamide (C13:0) [extracellular]. Exchange of Tridecanoyl Thanolamide (C13:0) (reversible), no gene assigned.
- urocanate [extracellular] -> urocanate [boundary]. Exchange of Urocanate, no gene assigned.
- urocanate [boundary] -> urocanate [extracellular]. Exchange of Urocanate (reversible), no gene assigned.
- 1-Vaccenoyl-Cholesterol, Cholesterol-Ester (18:1, Delta 11) [extracellular] -> 1-Vaccenoyl-Cholesterol, Cholesterol-Ester (18:1, Delta 11) [boundary]. Exchange of 1-Vaccenoyl-Cholesterol, Cholesterol-Ester (18:1, Delta 11), no gene assigned.
- 1-Vaccenoyl-Cholesterol, Cholesterol-Ester (18:1, Delta 11) [boundary] -> 1-Vaccenoyl-Cholesterol, Cholesterol-Ester (18:1, Delta 11) [extracellular]. Exchange of 1-Vaccenoyl-Cholesterol, Cholesterol-Ester (18:1, Delta 11) (reversible), no gene assigned.
- 1-Linoleoyl-Cholesterol, Cholesterol-Ester (18:2, Delta 9, 12) [extracellular] -> 1-Linoleoyl-Cholesterol, Cholesterol-Ester (18:2, Delta 9, 12) [boundary]. Exchange of 1-Linoleoyl-Cholesterol, Cholesterol-Ester (18:2, Delta 9, 12), no gene assigned.
- 1-Linoleoyl-Cholesterol, Cholesterol-Ester (18:2, Delta 9, 12) [boundary] -> 1-Linoleoyl-Cholesterol, Cholesterol-Ester (18:2, Delta 9, 12) [extracellular]. Exchange of 1-Linoleoyl-Cholesterol, Cholesterol-Ester (18:2, Delta 9, 12) (reversible), no gene assigned.
- 1-Gamma-Linolenoyl-Cholesterol, Cholesterol-Ester (18:3, Delta 6, 9, 12) [extracellular] -> 1-Gamma-Linolenoyl-Cholesterol, Cholesterol-Ester (18:3, Delta 6, 9, 12) [boundary]. Exchange of 1-Gamma-Linolenoyl-Cholesterol, Cholesterol-Ester (18:3, Delta 6, 9, 12), no gene assigned.